Cardiolipin Biosynthesis CL(10:0/12:0/16:0/22:0) (SMP0176552, PW178244)

Organism: Homo sapiens
Category: Metabolic

Summary:
Cardiolipin (CL) is an important component of the inner mitochondrial membrane where it constitutes about 20% of the total lipid composition. It is essential for the optimal function of numerous enzymes that are involved in mitochondrial energy metabolism (Wikipedia). Cardiolipin biosynthesis occurs mainly in the mitochondria, but there also exists an alternative synthesis route for CDP-diacylglycerol that takes place in the endoplasmic reticulum. This second route may supplement this pathway. All membrane-localized enzymes are coloured dark green in the image. First, dihydroxyacetone phosphate (or glycerone phosphate) from glycolysis is used by the cytosolic enzyme glycerol-3-phosphate dehydrogenase [NAD(+)] to synthesize sn-glycerol 3-phosphate. Second, the mitochondrial outer membrane enzyme glycerol-3-phosphate acyltransferase esterifies an acyl-group to the sn-1 position of sn-glycerol 3-phosphate to form 1-acyl-sn-glycerol 3-phosphate (lysophosphatidic acid or LPA). Third, the enzyme 1-acyl-sn-glycerol-3-phosphate acyltransferase converts LPA into phosphatidic acid (PA or 1,2-diacyl-sn-glycerol 3-phosphate) by esterifying an acyl-group to the sn-2 position of the glycerol backbone. PA is then transferred to the inner mitochondrial membrane to continue cardiolipin synthesis. Fourth, magnesium-dependent phosphatidate cytidylyltransferase catalyzes the conversion of PA into CDP-diacylglycerol. Fifth, CDP-diacylglycerol--glycerol-3-phosphate 3-phosphatidyltransferase synthesizes phosphatidylglycerophosphate (PGP). Sixth, phosphatidylglycerophosphatase and protein-tyrosine phosphatase dephosphorylates PGP to form phosphatidylglycerol (PG). Last, cardiolipin synthase catalyzes the synthesis of cardiolipin by transferring a phosphatidyl group from a second CDP-diacylglycerol to PG. It requires a divalent metal cation cofactor.

Proteins:
Glycerol-3-phosphate dehydrogenase [NAD(+)], cytoplasmic (GPD1, P21695); 1-Acyl-sn-glycerol-3-phosphate acyltransferase epsilon (AGPAT5, Q9NUQ2); Phosphatidate cytidylyltransferase 2 (CDS2, O95674); CDP-diacylglycerol--glycerol-3-phosphate 3-phosphatidyltransferase, mitochondrial (PGS1, Q32NB8); Phosphatidylglycerophosphatase and protein-tyrosine phosphatase 1 (PTPMT1, Q8WUK0); Cardiolipin synthase (CRLS1, Q9UJA2); Glycerol-3-phosphate acyltransferase

Genes in the diagram:
GPAM

Metabolites:
CDP-DG(10:0/12:0); CDP-DG(16:0/22:0); CL(10:0/12:0/16:0/22:0); Coenzyme A; Cytidine monophosphate; Cytidine triphosphate; Decanoyl-CoA; Dihydroxyacetone phosphate; Glycerol 3-phosphate; Hydrogen Ion; Lauroyl-CoA; LysoPA(10:0/0:0); NAD; NADH; PA(10:0/12:0); PG(16:0/16:0); PGP(10:0/12:0); Phosphate; Pyrophosphate; Water

Reactions among these elements:
1. Dihydroxyacetone phosphate + NADH => Glycerol 3-phosphate + NAD; enzyme: Glycerol-3-phosphate dehydrogenase [NAD(+)], cytoplasmic (GPD1)
2. Decanoyl-CoA + Glycerol 3-phosphate => Coenzyme A + LysoPA(10:0/0:0); enzyme: Glycerol-3-phosphate acyltransferase (GPAM), glycerol-3-phosphate acyltransferase
3. LysoPA(10:0/0:0) + Lauroyl-CoA => Coenzyme A + PA(10:0/12:0); enzyme: 1-Acyl-sn-glycerol-3-phosphate acyltransferase epsilon

References:
PMID 16678169, PMID 21173190, PMID 22409430, PMID 18238778, PMID 24549054, PMID 7772607, PMID 14702039, PMID 17974005